One subsystem of KB1 (AGStecher/OMM12-Resource), a genome-scale metabolic model of Enterococcus faecalis: 9 reactions and 4 genes.

reaction | equation | compartment | EC | gene rule | PMID
UDP-N-acetyl-D-glucosamine 4-epimerase | UDP-N-acetylglucosamine <-> UDP-N-acetyl-D-galactosamine | cytosol | 5.1.3.2 | QQR11139_1 | -
ATP:D-galactose 1-phosphotransferase | ATP + Galactose -> H+ + ADP + D-Galactose 1-phosphate | cytosol | 2.7.1.6 | QQR11813_1 | -
UTP:alpha-D-galactose-1-phosphate uridylyltransferase | UTP + D-Galactose 1-phosphate <-> PPi + UDP-galactose | cytosol | 2.7.7.64, 2.7.7.10 | QQR13501_1 | -
UDPglucose 4-epimerase | UDP-glucose <-> UDP-galactose | cytosol | 5.1.3.2 | QQR11139_1 | -
UDPglucose:alpha-D-galactose-1-phosphate uridylyltransferase | UDP-glucose + D-Galactose 1-phosphate <-> Glucose-1-phosphate + UDP-galactose | cytosol | 2.7.7.12 | QQR13501_1 | -
UTP:alpha-D-glucose-1-phosphate uridylyltransferase | UTP + Glucose-1-phosphate <-> PPi + UDP-glucose | cytosol | 2.7.7.64, 2.7.7.9 | QQR12354_1 | -
dTDPglucose 4-epimerase | dTDPglucose <-> dTDP-galactose | cytosol | 5.1.3.2 | QQR11139_1 | -
ATP:D-galactose 1-phosphotransferase | ATP + beta D-Galactose -> H+ + ADP + D-Galactose 1-phosphate | cytosol | 2.7.1.6 | QQR11813_1 | -
ATP:D-galactose 1-phosphotransferase | ATP + alpha-D-Galactose -> H+ + ADP + D-Galactose 1-phosphate | cytosol | 2.7.1.6 | QQR11813_1 | -

Subsystem: stachyose degradation